A KEGG organism pathway
Organism: Lacticaseibacillus rhamnosus LOCK900 (Prokaryotes > Bacteria > Bacilli > Lacticaseibacillus)
The steps and any description are KEGG's general ones. This genome's genes are matched to them by orthology.

## Reaction sequence 1 (genes listed for only part of it)
1. CO2 + D-Ribulose 1,5-bisphosphate => 3-Phospho-D-glycerate. Reaction R00024. No gene is listed for this step.
2. 3-Phospho-D-glycerate => 3-Phospho-D-glyceroyl phosphate. ATP + 3-Phospho-D-glycerate <=> ADP + 3-Phospho-D-glyceroyl phosphate (R01512, EC 2.7.2.3). Catalysed by phosphoglycerate kinase: LOCK900_0900.
3. 3-Phospho-D-glyceroyl phosphate => D-Glyceraldehyde 3-phosphate. D-Glyceraldehyde 3-phosphate + Orthophosphate + NAD+ <=> 3-Phospho-D-glyceroyl phosphate + NADH + H+ (R01061, EC 1.2.1.12). Catalysed by glyceraldehyde 3-phosphate dehydrogenase (phosphorylating): LOCK900_0899.
4. D-Glyceraldehyde 3-phosphate <=> Glycerone phosphate (R01015, EC 5.3.1.1). Catalysed by triosephosphate isomerase (TIM): LOCK900_0901.
5. D-Glyceraldehyde 3-phosphate + Glycerone phosphate => D-Fructose 1,6-bisphosphate. D-Fructose 1,6-bisphosphate <=> Glycerone phosphate + D-Glyceraldehyde 3-phosphate (R01068, EC 4.1.2.13). Catalysed by fructose-bisphosphate aldolase, class II: LOCK900_0179, LOCK900_0376, LOCK900_0389, LOCK900_0398, LOCK900_0428, LOCK900_0487.
6. D-Fructose 1,6-bisphosphate => D-Fructose 6-phosphate. D-Fructose 1,6-bisphosphate + H2O <=> D-Fructose 6-phosphate + Orthophosphate (R00762, EC 3.1.3.11). Catalysed by fructose-1,6-bisphosphatase III: LOCK900_1983.
7. D-Fructose 6-phosphate + D-Glyceraldehyde 3-phosphate => D-Erythrose 4-phosphate + D-Xylulose 5-phosphate. Reaction R01067. No gene is listed for this step.
8. D-Erythrose 4-phosphate + Glycerone phosphate => Sedoheptulose 1,7-bisphosphate. Sedoheptulose 1,7-bisphosphate <=> Glycerone phosphate + D-Erythrose 4-phosphate (R01829, EC 4.1.2.13). Catalysed by fructose-bisphosphate aldolase, class II: LOCK900_0179, LOCK900_0376, LOCK900_0389, LOCK900_0398, LOCK900_0428, LOCK900_0487.
9. From the product of step 7: D-Erythrose 4-phosphate + D-Fructose 6-phosphate => Sedoheptulose 7-phosphate + D-Glyceraldehyde 3-phosphate. Reaction R08575. No gene is listed for this step.
10. From the product of step 8: Sedoheptulose 1,7-bisphosphate => Sedoheptulose 7-phosphate. Reaction R01845. No gene is listed for this step.
11. Sedoheptulose 7-phosphate + D-Glyceraldehyde 3-phosphate => D-Ribose 5-phosphate + D-Xylulose 5-phosphate. Reaction R01641. No gene is listed for this step.
12. D-Ribose 5-phosphate <=> D-Ribulose 5-phosphate (R01056, EC 5.3.1.6). Catalysed by ribose 5-phosphate isomerase A: LOCK900_2693.
13. From the product of step 11: D-Xylulose 5-phosphate => D-Ribulose 5-phosphate. D-Ribulose 5-phosphate <=> D-Xylulose 5-phosphate (R01529, EC 5.1.3.1). Catalysed by ribulose-phosphate 3-epimerase: LOCK900_1608, LOCK900_2136.
14. D-Ribulose 5-phosphate => D-Ribulose 1,5-bisphosphate. Reaction R01523. No gene is listed for this step.

## Further reactions
Pyruvate => Phosphoenolpyruvate. ATP + Pyruvate + Orthophosphate <=> AMP + Phosphoenolpyruvate + Diphosphate (R00206, EC 2.7.9.1). Catalysed by pyruvate, orthophosphate dikinase: LOCK900_2313.
Oxaloacetate => Phosphoenolpyruvate. ATP + Oxaloacetate <=> ADP + Phosphoenolpyruvate + CO2 (R00341, EC 4.1.1.49). Catalysed by phosphoenolpyruvate carboxykinase (ATP): LOCK900_1818.

The pathway described above: Carbon fixation in photosynthetic organisms - Lacticaseibacillus rhamnosus LOCK900
KEGG pathway lro00710
Class: Metabolism > Energy metabolism
